Path2Models BMID000000140412: Limonene and pinene degradation
Organism: Escherichia coli O7:K1 (strain IAI39 / ExPEC)
2 reactions and 2 genes.
The model assigns no subsystems; reactions are grouped by the KEGG pathway of their KEGG reaction, so a group may be only a fragment of its pathway. Arrows are two-way because the pipeline did not curate directions.

- 3-Hydroxy-2,6-dimethyl-5-methylene-heptanoyl-CoA <=> trans-2-Methyl-5-isopropylhexa-2,5-dienoyl-CoA + H2O in the intracellular. trans-2-Methyl-5-isopropylhexa-2,5-dienoyl-CoA hydro-lyase (EC 4.2.1.17), encoded by ECIAI39_2493 or ECIAI39_3149.
- 3-Hydroxy-2,6-dimethyl-5-methylene-heptanoyl-CoA <=> cis-2-Methyl-5-isopropylhexa-2,5-dienoyl-CoA + H2O in the intracellular. cis-2-Methyl-5-isopropylhexa-2,5-dienoyl-CoA hydro-lyase (EC 4.2.1.17), encoded by ECIAI39_2493 or ECIAI39_3149.

Genes: ECIAI39_2493, ECIAI39_3149